One subsystem of The Consensus Genome-Scale Metabolic Model of Yeast (hongzhonglu/digital_cell_course), a genome-scale metabolic model of Saccharomyces cerevisiae S288C: 5 reactions and 1 gene.

1. arabinose reductase, EC 1.1.1.-, 1.1.1.21
   H+ + L-arabinose + NADPH → L-arabinitol + NADP(+)  (cytoplasm)
   Genes: GRE3 [YHR104W]
   KEGG R01759; MetaNetX MNXR107158

2. L-arabinitol:NAD+ 4-oxidoreductase (L-xylulose-forming), EC 1.1.1.12
   L-arabinitol + NAD → H+ + NADH + L-xylulose  (cytoplasm)
   KEGG R01903; MetaNetX MNXR137988
   Note: added after the Biolog update (PR #149); rhea:16381;D-arabinose_C Source | MetaNetX ID curated (PR #220)

3. Xylitol:NADP+ 4-oxidoreductase (L-xylulose-forming), EC 1.1.1.10
   H+ + NADPH + L-xylulose ⇌ NADP(+) + xylitol  (cytoplasm)
   KEGG R01904; MetaNetX MNXR105265
   Note: added after the Biolog update (PR #149); rhea:17025;D-arabinose_C Source

4. xylose reductase, EC 1.1.1.-, 1.1.1.21
   D-xylose + H+ + NADPH → NADP(+) + xylitol  (cytoplasm)
   Genes: GRE3 [YHR104W]
   KEGG R01431; MetaNetX MNXR105261

5. D-arabinitol:NAT 4-oxidoreductase, EC 1.1.1.11
   NAD + D-arabinitol → D-xylulose + H+ + NADH  (cytoplasm)
   KEGG R05604; MetaNetX MNXR95188
   Note: added after the Biolog update (PR #149); rhea:17921;D-arabinose_C Source

Subsystem: Pentose and glucuronate interconversions